KBase model GCF_000017045.1: Streptomycin biosynthesis
Organism: Clostridium botulinum A str. Hall
4 reactions and 4 genes.
The model file names no subsystems; reactions are grouped by the subsystem or pathway that their identifiers have in BiGG, VMH, KEGG or MetaCyc, so a group may be only a fragment of its pathway.

- NAD + L-Inositol <-> NADH + H+ + 2-Inosose in the cytosol. myo-Inositol:NAD+ 2-oxidoreductase (EC 1.1.1.18), encoded by CLC_3009.
- Glucose-1-phosphate + TTP <-> PPi + dTDPglucose in the cytosol. dTTP:alpha-D-glucose-1-phosphate thymidylyltransferase (EC 2.7.7.24), encoded by CLC_1999.
- dTDPglucose -> H2O + dTDP-4-oxo-6-deoxy-D-glucose in the cytosol. dTDPglucose 4,6-hydro-lyase (EC 4.2.1.46), encoded by CLC_2000.
- dTDP-4-oxo-6-deoxy-D-glucose <-> dTDP-4-oxo-L-rhamnose in the cytosol. dTDP-4-dehydro-6-deoxy-D-glucose 3,5-epimerase (EC 5.1.3.13), encoded by CLC_2589.